Microbacterium_sp__Leaf320_SEED_model (roschlec/phdproject): Exchange and demand reactions
Organism: Microbacterium sp. Leaf320
109 reactions.

Boundary reactions, extracellular_0, both ways: H+; L-methionine R-oxide; Pb; Glycine; L-alanylglycine; ala-L-Thr-L; PPi; ala-L-glu-L; Salicin; Cd2+; LACT; GLUM; D-Fructose; Glycerol-3-phosphate; H2O; L-Glutamate; Na+; Cu2+; L-Leucine; D-Mannitol; Cys-Gly; NH3; hexanesulfonate; Maltose; Nicotinamide ribonucleotide; Glycerol; Gly-Met; Phosphate; L-Methionine; Zn2+; fe3; ala-L-asp-L; D-Glucose; Sucrose; ethanesulfonate; Dulcose; Taurine; Gly-Phe; D-Serine; Spermidine; L-Serine; D-Methionine; N-Acetyl-D-glucosamine; Gly-Cys; Ursin; Putrescine; Gly-Gln; Allantoin; L-Arabinose; Amylotriose; Sorbitol; D-Alanine; Cytosine; Mg; K+; D-Mannose; Thiamin; Thyminose; Arsenate; Isethionate; butanesulfonate; BET; L-Tryptophan; Gly-Tyr; Sulfate; L-Proline; Mn2+; Co2+; L-Methionine S-oxide; Hg2+; Ala-Leu; L-Cysteate; gly-asp-L; MOPS; TRHL; D-Ribose; HYXN; Sulfoacetate; gly-pro-L; H2S2O3; Maltohexaose; Gly-Leu; L-Tyrosine; L-Isoleucine; BIOT; O2; Choline; gly-glu-L; methanesulfonate; Ala-Gln; Uracil; Arsenite; L-Glutamine; met-L-ala-L; L-Valine; gly-asn-L; Ala-His; L-Phenylalanine; L-Lysine; L-Inositol; CO2; ocdca; Cl-; Folate; Ca2+; Menaquinone 7.

Boundary reactions, cytosol_0, both ways: S-Adenosyl-4-methylthio-2-oxobutanoate; glycogen(n-1); Biomass.